Redox Metabolism in an organism or community that the file does not name
Subsystem of SRR9206145.asm1 (Gibbons-Lab/2021_microbiome_course_data), a genome-scale metabolic model of an organism or community that the file does not name. It holds 7 reactions and 7 genes.
The model file names no subsystems; reactions are grouped by the subsystem or pathway that their identifiers have in BiGG, VMH, KEGG or MetaCyc, so a group may be only a fragment of its pathway.

1. Aldehyde dehydrogenase  formaldehyde  NAD (ALDD1), EC 1.2.1.46
   Formaldehyde + H2O + NAD+ → Formate + 2 H+ + NADH  (cytosol)
   Genes: k141_15_190 or k141_203_82

2. CYTBD2
   2 H+ [cytosol] + Menaquinol 8 [cytosol] + 0.5 O2 [cytosol] → H2O [cytosol] + 2 H+ [extracellular space] + Menaquinone 8 [cytosol]
   Genes: k141_97_267

3. MYCTR
   2 Mycothiol (reduced) + NADP+ ⇌ H+ + Mycothiol (oxidized - dimer) + NADPH  (cytosol)
   Genes: k141_137_39

4. MYCTR2
   Oxidized glutathione + 2 Mycothiol (reduced) → 2 Reduced glutathione + Mycothiol (oxidized - dimer)  (cytosol)
   Genes: k141_137_39

5. Nitronate Monooxygenase (NMO)
   Ethanolamine + Reduced FMN + O2 → Acetaldehyde + FMN C17H19N4O9P + Nitrite + 6 H+  (cytosol)
   Genes: k141_137_26 or k141_65_16

6. CMCBTFL
   Carboxymycobactin T (R=8 carbon, final carbon is carboxyl group) [cytosol] + Iron (Fe3+) [extracellular space] → Iron(III) chelated carboxymycobactin T (R=8 carbon, final carbon is carboxyl group) [cytosol]
   Genes: k141_38_23

7. CMCBTFU
   Iron(III) chelated carboxymycobactin T (R=8 carbon, final carbon is carboxyl group) → Carboxymycobactin T (R=8 carbon, final carbon is carboxyl group) + Iron (Fe3+) + H+  (cytosol)
   Genes: k141_38_23

Genes: k141_15_190, k141_203_82, k141_38_23, k141_97_267, k141_137_39, k141_137_26, k141_65_16